blankName (SysBioChalmers/Yarrowia_Multifactor): Galactose metabolism
Organism: Yarrowia lipolytica CLIB122
6 reactions and 5 genes.

1. galactokinase
   ATP + D-galactose → H+_p+1 + ADP + alpha-D-galactose 1-phosphate  (cytoplasm)
   Genes: YALI0C13090g

2. galactose-1-phosphate uridylyltransferase
   H+_p+1 + UTP + alpha-D-galactose 1-phosphate → diphosphate + UDP-D-galactose  (cytoplasm)
   Genes: YALI0F23947g

3. UDPglucose 4-epimerase
   UDP-D-glucose ⇌ UDP-D-galactose  (cytoplasm)
   Genes: YALI0E26829g

4. UDPglucose--hexose-1-phosphate uridylyltransferase
   UDP-D-glucose + alpha-D-galactose 1-phosphate ⇌ UDP-D-galactose + D-glucose 1-phosphate  (cytoplasm)
   Genes: YALI0F23947g

5. UTP-glucose-1-phosphate uridylyltransferase
   H+_p+1 + UTP + D-glucose 1-phosphate ⇌ UDP-D-glucose + diphosphate  (cytoplasm)
   Genes: YALI0A02310g

6. sucrose hydrolyzing enxyme
   H2O + sucrose → D-glucose + D-fructose  (extracellular)
   Genes: YALI0E26719g

Genes: YALI0C13090g, YALI0F23947g, YALI0E26719g, YALI0E26829g, YALI0A02310g